One subsystem of BIN_10 (celawson87/reverseEcology), a genome-scale metabolic model of an organism or community that the file does not name: 28 reactions and 19 genes.
The model file names no subsystems; reactions are grouped by the subsystem or pathway that their identifiers have in BiGG, VMH, KEGG or MetaCyc, so a group may be only a fragment of its pathway.

reaction | equation | compartment | EC | gene rule | PMID
ATP:nucleoside-diphosphate phosphatransferase | ATP + dUDP <=> ADP + dUTP | cytosol | 2.7.4.6 | BIN_10_CDS_2059 | -
dUTP nucleotidohydrolase | H2O + dUTP => PPi + dUMP | cytosol | 3.6.1.19, 3.6.1.23 | BIN_10_CDS_1717 | -
ATP:deoxyuridine 5'-phosphotransferase | ATP + Deoxyuridine <=> ADP + dUMP | cytosol | 2.7.1.21 | BIN_10_CDS_2152 | -
5'-nucleotidase (dUMP) | H2O + dUMP => Phosphate + H+ + Deoxyuridine | cytosol | 3.1.3.5 | BIN_10_CDS_1842 | -
deoxyuridine:orthophosphate 2-deoxy-D-ribosyltransferase | Phosphate + H+ + Deoxyuridine <=> Uracil + deoxyribose-1-phosphate | cytosol | 2.4.2.1, 2.4.2.23, 2.4.2.3 | BIN_10_CDS_1442 | -
UMP:pyrophosphate phosphoribosyltransferase | Uracil + PRPP => PPi + UMP | cytosol | 2.4.2.9 | BIN_10_CDS_2179 and BIN_10_CDS_2179 | -
Uridine 5'-monophosphate phosphohydrolase | H2O + UMP => Phosphate + H+ + Uridine | cytosol | 3.1.3.5 | BIN_10_CDS_1842 | -
Uracil hydro-lyase (adding D-ribose 5-phosphate) | Uracil + ribose-5-phosphate => H2O + Pseudouridine 5'-phosphate | cytosol | 3.2.-.-, 4.2.1.70 | (unknown gene and BIN_10_CDS_2045) or unknown genes and BIN_10_CDS_1257 and unknown genes | -
Thymidine:orthophosphate deoxyribosyltransferase | Phosphate + H+ + Thymidine <=> Thymine + deoxyribose-1-phosphate | cytosol | 2.4.2.2, 2.4.2.4 | BIN_10_CDS_1631 | -
Orotidine-5'-phosphate carboxy-lyase | H+ + Orotidylic acid => CO2 + UMP | cytosol | 4.1.1.23 | BIN_10_CDS_2172 | -
ATP:nucleoside-diphosphate phosphatransferase | ATP + UDP <=> ADP + UTP | cytosol | 2.7.4.6 | BIN_10_CDS_2059 | -
UTP:ammonia ligase(ADP-forming) | ATP + NH3 + UTP <=> ADP + Phosphate + CTP + 2 H+ | cytosol | 6.3.4.2 | BIN_10_CDS_1490 | -
ATP:nucleoside-diphosphate phosphatransferase | ATP + CDP <=> ADP + CTP | cytosol | 2.7.4.6 | BIN_10_CDS_2059 | -
CTP aminohydrolase | H2O + CTP + H+ => NH3 + UTP | cytosol | 3.5.4.13 | BIN_10_CDS_672 | -
UTP:ammonia ligase(ADP-forming) | H2O + ATP + L-Glutamine + UTP => ADP + Phosphate + L-Glutamate + CTP + 2 H+ | cytosol | 6.3.4.2 | BIN_10_CDS_1490 | -
ATP:nucleoside-diphosphate phosphatransferase | ATP + dCDP <=> ADP + dCTP | cytosol | 2.7.4.6 | BIN_10_CDS_2059 | -
dCTP aminohydrolase | H2O + H+ + dCTP => NH3 + dUTP | cytosol | 3.5.4.13 | BIN_10_CDS_672 | -
(S)-Dihydroorotate:oxygen oxidoreductase | O2 + S-Dihydroorotate => H2O2 + Orotate | cytosol | 1.3.3.1, 1.3.98.1 | BIN_10_CDS_2174 and BIN_10_CDS_2173 | -
Cytidine-5'-monophosphate phosphohydrolase | H2O + CMP => Phosphate + H+ + Cytidine | cytosol | 3.1.3.5, 3.1.3.91 | BIN_10_CDS_1842 | -
Cytidine aminohydrolase | H2O + H+ + Cytidine => NH3 + Uridine | cytosol | 3.5.4.5 | BIN_10_CDS_1632 | -
2'-Deoxycytidine 5'-monophosphate phosphohydrolase | H2O + dCMP => Phosphate + H+ + Deoxycytidine | cytosol | 3.1.3.-, 3.1.3.5 | BIN_10_CDS_1842 | -
Deoxycytidine aminohydrolase | H2O + H+ + Deoxycytidine => NH3 + Deoxyuridine | cytosol | 3.5.4.14, 3.5.4.5 | BIN_10_CDS_1632 | -
(S)-Dihydroorotate amidohydrolase | H2O + S-Dihydroorotate <=> H+ + N-Carbamoyl-L-aspartate | cytosol | 3.5.2.3 | BIN_10_CDS_2177 | -
Carbon-dioxide:L-glutamine amido-ligase (ADP-forming, | H2O + 2 ATP + L-Glutamine + H2CO3 => 2 ADP + Phosphate + L-Glutamate + H+ + Carbamoylphosphate | cytosol | 6.3.5.5 | BIN_10_CDS_2176 and BIN_10_CDS_2175 | -
Carbamoyl-phosphate:L-aspartate carbamoyltransferase | L-Aspartate + Carbamoylphosphate => Phosphate + 2 H+ + N-Carbamoyl-L-aspartate | cytosol | 2.1.3.2 | BIN_10_CDS_2178 | -
ATP:nucleoside-diphosphate phosphatransferase | ATP + dTDP <=> ADP + TTP | cytosol | 2.7.4.6 | BIN_10_CDS_2059 | -
ATP:thymidine 5'-phosphotransferase | ATP + Thymidine <=> ADP + dTMP | cytosol | 2.7.1.21 | BIN_10_CDS_2152 | -
Thymidylate 5'-phosphohydrolase | H2O + dTMP => Phosphate + H+ + Thymidine | cytosol | 3.1.3.35, 3.1.3.5 | BIN_10_CDS_1842 | -

Genes: BIN_10_CDS_2059, BIN_10_CDS_2178, BIN_10_CDS_2152, BIN_10_CDS_2172, BIN_10_CDS_1717, BIN_10_CDS_1632, BIN_10_CDS_1490, BIN_10_CDS_2179, BIN_10_CDS_2045, BIN_10_CDS_1257, BIN_10_CDS_2174, BIN_10_CDS_2173, BIN_10_CDS_1842, BIN_10_CDS_2177, BIN_10_CDS_1631, BIN_10_CDS_672, BIN_10_CDS_2176, BIN_10_CDS_2175, BIN_10_CDS_1442

Subsystem: Pyrimidine metabolism